De Novo Triacylglycerol Biosynthesis TG(14:0/18:3(9Z,12Z,15Z)/24:1(15Z)) (SMP0088178, PW089197)

Organism: Rattus norvegicus
Category: Metabolic

Reactions and transport:
1. NADH + Dihydroxyacetone phosphate + Hydrogen Ion => NAD + Glycerol 3-phosphate; enzyme: Glycerol-3-phosphate dehydrogenase [NAD(+)], cytoplasmic (Gpd1l)
2. Tetradecanoyl-CoA + Glycerol 3-phosphate => Coenzyme A + LPA(14:0/0:0); enzyme: Glycerol-3-phosphate acyltransferase 2, mitochondrial (Gpat2)
3. Transport: LPA(14:0/0:0) [Mitochondrial Outer Membrane] => LPA(14:0/0:0) [Endoplasmic Reticulum Membrane]
4. alpha-Linolenoyl-CoA + LPA(14:0/0:0) => Coenzyme A + PA(14:0/18:3(9Z,12Z,15Z)); enzyme: 1-acylglycerol-3-phosphate O-acyltransferase 1
5. Water + PA(14:0/18:3(9Z,12Z,15Z)) => DG(14:0/18:3(9Z,12Z,15Z)/0:0) + Phosphate; enzyme: Lipin 2
6. DG(14:0/18:3(9Z,12Z,15Z)/0:0) + Nervonoyl-CoA => Coenzyme A + TG(14:0/18:3(9Z,12Z,15Z)/24:1(15Z)); enzyme: Diacylglycerol O-acyltransferase (Dgat1)

Linked pathways:
Glycolysis via Dihydroxyacetone phosphate

Proteins:
Glycerol-3-phosphate dehydrogenase [NAD(+)] (Gpd1l, D3ZAP9); Glycerol-3-phosphate acyltransferase 2, mitochondrial (Gpat2, D3ZI76); 1-acylglycerol-3-phosphate O-acyltransferase 1; Lipin 2; Diacylglycerol O-acyltransferase 1 (Dgat1, Q9ERM3)

Metabolites:
Coenzyme A; DG(14:0/18:3(9Z,12Z,15Z)/0:0); Dihydroxyacetone phosphate; Glycerol 3-phosphate; Hydrogen Ion; LPA(14:0/0:0); NAD; NADH; Nervonoyl-CoA; PA(14:0/18:3(9Z,12Z,15Z)); Phosphate; TG(14:0/18:3(9Z,12Z,15Z)/24:1(15Z)); Tetradecanoyl-CoA; Water; alpha-Linolenoyl-CoA

Summary:
A triglyceride (TG, triacylglycerol, TAG, or triacylglyceride) is an ester derived from glycerol and three fatty acids. Triglycerides are the main constituents of body fat in humans and other animals, as well as vegetable fat. They are also present in the blood to enable the bidirectional transference of adipose fat and blood glucose from the liver, and are a major component of human skin oils (Wikipedia). De novo biosynthesis of triglycerides is also known as the phosphatidic acid pathway, and it is mainly associated with the liver and adipose tissue. All membrane-localized enzymes are coloured dark green in the image. First, dihydroxyacetone phosphate (or glycerone phosphate) from glycolysis is used by the cytosolic enzyme glycerol-3-phosphate dehydrogenase [NAD(+)] to synthesize sn-glycerol 3-phosphate. Second, the mitochondrial outer membrane enzyme glycerol-3-phosphate acyltransferase esterifies an acyl-group to the sn-1 position of sn-glycerol 3-phosphate to form 1-acyl-sn-glycerol 3-phosphate (lysophosphatidic acid or LPA). The next three steps are localized to the endoplasmic reticulum membrane. The enzyme 1-acyl-sn-glycerol-3-phosphate acyltransferase converts LPA into phosphatidic acid (1,2-diacyl-sn-glycerol 3-phosphate) by esterifying an acyl-group to the sn-2 position of the glycerol backbone. Next, magnesium-dependent phosphatidate phosphatase catalyzes the conversion of phosphatidic acid into diacylglycerol. Last, the enzyme diacylglycerol O-acyltransferase synthesizes triacylglycerol from diacylglycerol and a fatty acyl-CoA.